One subsystem of Roseibacterium-elongatum (paromita98/RECONSTRUCTION-OF-GENOME-SCALE-METABOLIC-MODEL), a genome-scale metabolic model of Roseicyclus elongatus: 6 reactions and 3 genes.

1. O-acetyl-L-homoserine:methanethiol 3-amino-3-carboxypropyltransferase, EC 2.5.1.49
   MTTL + O-Acetyl-L-homoserine -> H+ + L-Methionine + Acetate  (cytosol)
   Genes: NZ_CP004372_1_3194942_3193788 or NZ_CP004372_1_3250863_3252125
   KEGG R00651; MetaNetX MNXR95634

2. O-acetyl-L-homoserine:hydrogen sulfide S-(3-amino-3-carboxypropyl)transferase, EC 2.5.1.49
   O-Acetyl-L-homoserine + H2S -> Acetate + Homocysteine  (cytosol)
   Genes: NZ_CP004372_1_3194942_3193788 or NZ_CP004372_1_3250863_3252125
   KEGG R01287; MetaNetX MNXR95631

3. 5-Methylthio-5-deoxy-D-ribose-1-phosphate ketol-isomerase, EC 5.3.1.23
   methylthioribose-1-phosphate <-> methylthioribulose-1-phosphate  (cytosol)
   Genes: NZ_CP004372_1_3119109_3120197
   KEGG R04420; MetaNetX MNXR101759

4. O3-acetyl-L-serine:thiosulfate 2-amino-2-carboxyethyltransferase (reducing, L-cysteine-forming), EC 2.5.1.49
   O-Acetyl-L-serine + H2S2O3 + trdrd -> H+ + Acetate + Sulfite + L-Cysteine + trdox  (cytosol)
   Genes: NZ_CP004372_1_3194942_3193788 or NZ_CP004372_1_3250863_3252125
   KEGG R04859; MetaNetX MNXR95636

5. S-methyl-5-thioribose-1-phosphate isomerase, EC 5.3.1.23
   5-Deoxyribose-1-phosphate <-> 5-deoxy-D-ribulose-1-phosphate-c0  (cytosol)
   Genes: NZ_CP004372_1_3119109_3120197

6. 5-deoxyribulose-1-phosphate aldolase, EC 4.1.2.62
   5-deoxy-D-ribulose-1-phosphate-c0 <-> Acetaldehyde + Glycerone-phosphate  (cytosol)

Subsystem: S-methyl-5-thio-alpha-D-ribose 1-phosphate degradation III